One subsystem of Pantoea.dispersa_24_model (LanCong07/maize), a genome-scale metabolic model of Pantoea dispersa: 5 reactions and 1 gene.
The model file names no subsystems; reactions are grouped by the subsystem or pathway that their identifiers have in BiGG, VMH, KEGG or MetaCyc, so a group may be only a fragment of its pathway.

- 2 Undecaprenyl-diphospho-N-acetylmuramoyl-(N-acetylglucosamine)-L-ala-D-glu-meso-2,6-diaminopimeloyl-D-ala-D-ala [cytosol] → 2 H+ [cytosol] + Two linked disacharide pentapeptide murein units (uncrosslinked, middle of chain) [periplasm] + 2 Undecaprenyl diphosphate [cytosol]. Murein polymerizing transglycosylase, encoded by bin2_fa_20.
- Two linked disacharide pentapeptide murein units (uncrosslinked, middle of chain) → D-Alanine + Two disacharide linked murein units, pentapeptide crosslinked tetrapeptide (A2pm->D-ala) (middle of chain) in the periplasm. Murein crosslinking transpeptidase 1A:(A2pm->D-ala) (periplasm), encoded by bin2_fa_20.
- H2O + Two disacharide linked murein units, pentapeptide crosslinked tetrapeptide (A2pm->D-ala) (middle of chain) → D-Alanyl-D-alanine + Two disacharide linked murein units, tripeptide crosslinked tetrapeptide (A2pm->D-ala) (middle of chain) in the periplasm. Murein L,D-carboxypeptidase (murein5px4p) (periplasm) (EC 3.4.17.13), no gene assigned.
- Two linked disacharide pentapeptide murein units (uncrosslinked, middle of chain) → D-Alanyl-D-alanine + Two disacharide linked murein units, pentapeptide corsslinked tripeptide (A2pm->A2pm) (middle of chain) in the periplasm. Murein crosslinking transpeptidase 1B:(A2pm->A2pm) (periplasm), encoded by bin2_fa_20.
- H2O + Two disacharide linked murein units, pentapeptide corsslinked tripeptide (A2pm->A2pm) (middle of chain) → D-Alanyl-D-alanine + Two disacharide linked murein units, tripeptide crosslinked tripeptide (A2pm->A2pm) (middle of chain) in the periplasm. Murein L,D-carboxypeptidase (murein5px3p) (periplasm) (EC 3.4.17.13), no gene assigned.

Subsystem: Murein Biosynthesis